Polyketide sugar unit biosynthesis - Streptococcus dysgalactiae subsp. equisimilis GGS_124
KEGG pathway sds00523
Organism: Streptococcus dysgalactiae subsp. equisimilis GGS_124 (Prokaryotes > Bacteria > Bacilli > Streptococcus)
The steps and any description are KEGG's general ones. This genome's genes are matched to them by orthology.
Class: Metabolism > Metabolism of terpenoids and polyketides

dTDP-L-Rha biosynthesis, Glc-1P => dTDP-L-Rha (module M00793, complete in this genome)
Step 1: D-Glucose 1-phosphate => dTDP-glucose. dTTP + D-Glucose 1-phosphate <=> Diphosphate + dTDP-glucose (R02328, EC 2.7.7.24). Catalysed by glucose-1-phosphate thymidylyltransferase: cpsFO (SDEG_1271).
Step 2: dTDP-glucose => dTDP-4-oxo-6-deoxy-D-glucose. dTDP-glucose <=> dTDP-4-oxo-6-deoxy-D-glucose + H2O (R06513, EC 4.2.1.46). Catalysed by dTDP-glucose 4,6-dehydratase: cpsFQ (SDEG_1269).
Step 3: dTDP-4-oxo-6-deoxy-D-glucose <=> dTDP-4-dehydro-beta-L-rhamnose (R06514, EC 5.1.3.13). Catalysed by dTDP-4-dehydrorhamnose 3,5-epimerase: cpsFP (SDEG_1270).
Step 4: dTDP-4-dehydro-beta-L-rhamnose => dTDP-L-rhamnose. dTDP-L-rhamnose + NADP+ <=> dTDP-4-dehydro-beta-L-rhamnose + NADPH + H+ (R02777, EC 1.1.1.133). Catalysed by dTDP-4-dehydrorhamnose reductase: SDEG_0750.

Modules complete in this genome
  dTDP-L-Rha biosynthesis, Glc-1P => dTDP-L-Rha (M00793)
